One subsystem of RA11 (SystemsBioinformatics/pub-data), a genome-scale metabolic model of Pseudomonas putida KT2440: 4 reactions and 6 genes.

1. carbonate dehydratase;beta-carbonic anhydrase, EC 4.2.1.1
   hydrogencarbonate + H+ ⇌ CO2 + H2O  (system)
   Genes: PP_0100
   Evidence: PMID 2433278

2. malonic semialdehyde reductase;malonate semialdehyde reductase;3-hydroxypropionate:NADP+ oxidoreductase, EC 1.1.1.298
   3-oxopropanoate + NADPH + H+ → 3-hydroxypropanoate + NADP+  (system)
   Genes: PP_0302 or PP_0488

3. acetyl/propionyl-coa carboxylase alpha chain;acetyl-CoA carboxylase;acetyl CoA carboxytransferase;acetyl-CoA carboxyltransferase;Biotin carboxylase;acetyl-CoA carboxytransferase
   acetyl-CoA + a [BCCP dimer]-N6-carboxybiotinyl-L-lysine → malonyl-CoA + a [BCCP dimer]-N6-biotinyl-L-lysine  (system)
   Genes: PP_1607 or PP_1996

4. biotin carboxylase;Biotin carboxylase, EC 6.3.4.14
   ATP + hydrogencarbonate + a [BCCP dimer]-N6-biotinyl-L-lysine → ADP + H+ + phosphate + a [BCCP dimer]-N6-carboxybiotinyl-L-lysine  (system)
   Genes: PP_0558

Subsystem: glyoxylate assimilation